One subsystem of 82541.19 (emmamglass/ProbioticsAndWomensHealth), a genome-scale metabolic model of Cupriavidus gilardii: 3 reactions and 27 genes.
The model file names no subsystems; reactions are grouped by the subsystem or pathway that their identifiers have in BiGG, VMH, KEGG or MetaCyc, so a group may be only a fragment of its pathway.
Identifiers like cgd:CR3_2348 are KEGG genes, often of other species, which seem to stand in for this genome's matching genes.

- 3-Oxostearoyl-CoA + NADPH + H+ <-> 3-Hydroxystearoyl-CoA + NADP in the cytosol. rxn07573 (EC 1.1.1.-), encoded by cgd:CR3_2348 or mpar:F7D14_08140 or cgd:CR3_1859 or spzr:G5C33_05870 or nre:BES08_08770 or psab:PSAB_23140 or ast:Asulf_00050 or aad:TC41_2311 or apt:APA01_41590 or cgd:CR3_4447 or afj:AFERRID_20310 or cgd:CR3_3932 or bam:Bamb_5034 or psub:Pelsub_P0924 or coh:EAV92_18550 or reh:H16_B1904 or rpa:RPA1684 or cgd:CR3_0750 or bli:BL03119 or cgd:CR3_3291 or cgd:CR3_3732 or rot:FIV09_12940 or cgd:CR3_4096 or cgd:CR3_1216 or dwd:DSCW_59070 or pus:CKA81_15155.
- (6Z,9Z,12Z,15Z,18Z,21Z)-3-Hydroxytetracosahexa-6,9,12,15,18,21- enoyl-CoA <-> (2E,6Z,9Z,12Z,15Z,18Z,21Z)-Tetracosahepta-2,6,9,12,15,18,21-enoyl- CoA + H2O in the cytosol. rxn07725 (EC 4.2.1.-), encoded by apre:CNX65_21880.
- (6Z,9Z,12Z,15Z,18Z)-3-Hydroxytetracosapenta-6,9,12,15,18-enoyl-CoA <-> (2E,6Z,9Z,12Z,15Z,18Z)-Tetracosahexa-2,6,9,12,15,18-enoyl-CoA + H2O in the cytosol. rxn07741 (EC 4.2.1.-), encoded by apre:CNX65_21880.

Genes: cgd:CR3_2348, mpar:F7D14_08140, cgd:CR3_1859, spzr:G5C33_05870, nre:BES08_08770, psab:PSAB_23140, ast:Asulf_00050, aad:TC41_2311, apt:APA01_41590, cgd:CR3_4447, afj:AFERRID_20310, cgd:CR3_3932, bam:Bamb_5034, psub:Pelsub_P0924, coh:EAV92_18550, reh:H16_B1904, rpa:RPA1684, cgd:CR3_0750, bli:BL03119, cgd:CR3_3291, cgd:CR3_3732, rot:FIV09_12940, cgd:CR3_4096, cgd:CR3_1216, dwd:DSCW_59070, pus:CKA81_15155, apre:CNX65_21880

Subsystem: Biosynthesis of unsaturated fatty acids